Reactions with no subsystem in Salmonella enterica subsp enterica serovar Enteritidis str PT23
Subsystem of AGORA2 Salmonella enterica subsp enterica serovar Enteritidis str PT23, a genome-scale metabolic model of Salmonella enterica subsp enterica serovar Enteritidis str PT23, version 2.01. It holds 34 reactions and 23 genes.

1. ATP synthase (four protons for one ATP), periplasmatic (ATPS4pp)
   ADP [cytosol] + 4 H+ [periplasm] + phosphate [cytosol] → ATP [cytosol] + H2O [cytosol] + 3 H+ [cytosol]

2. cytochrome oxidase bd (ubiquinol-8: 2 protons), periplasmatic (CYTBDpp)
   2 H+ [cytosol] + 0.5 O2 [cytosol] + Ubiquinol-8 [cytosol] → H2O [cytosol] + 2 H+ [periplasm] + Ubiquinone-8 [cytosol]

3. formate dehydrogenase (quinone-8: 2 protons), periplasmatic (FDH2pp)
   Formate [cytosol] + 3 H+ [cytosol] + Ubiquinone-8 [cytosol] → CO2 [cytosol] + 2 H+ [periplasm] + Ubiquinol-8 [cytosol]

4. Fe2 NAD oxidoreductase (FE2DH)
   2 Fe2+ + H+ + NAD+ ⇌ 2 Fe3+ + NADH  (cytosol)
   Genes: SEE23_RS45720
   MetaNetX MNXR7459

5. bio1
   0.0079397 10-Formyltetrahydrofolate + 0.0079397 2-Demethylmenaquinone 8 + 0.0079397 5-Methyltetrahydrofolate + 0.0079397 acyl carrier protein + 0.0018061 Peptidoglycan polymer (n subunits) + 0.0079397 Adenosylcobalamin + 0.26756 L-alanine + 0.0079397 S-Adenosyl-L-methionine + 0.1934 L-arginine + 0.14833 L-asparagine + 0.14833 L-aspartate + 41.2914 ATP + 0.0079397 calcium(2+) + 0.0079397 Chloride + 0.0085871 cardiolipin (tetraoctadecanoyl, n-C18:0) + 0.0085871 cardiolipin (14-methyl-hexadecanoyl, anteiso-C17) + 0.0085871 cardiolipin (15-methyl-hexadecanoyl, iso-C17) + 0.0079397 CoA + 0.0079397 Co2+ + 0.025039 core oligosaccharide lipid A + 0.026124 CTP + 0.0079397 Cu2+ + 0.056954 L-cysteine + 0.012872 dATP + 0.014001 dCTP + 0.014001 dGTP + DNA replication + 0.02504 dTDP-L-rhamnose + 0.012872 dTTP + 0.0079397 FAD + 0.0079397 Fe2+ + 0.0079397 Fe3+ + 0.261 L-glutamine + 0.261 L-glutamate + 0.40933 Glycine + 0.0079397 Reduced glutathione + 0.042403 GTP + 41.257 H+ + 0.081948 L-histidine + 0.27043 L-isoleucine + 0.0079397 potassium + 0.02504 KDO(2)-lipid IV(A) with laurate + 0.34746 L-leucine + 0.3237 L-lysine + 0.1135 L-methionine + 0.0079397 magnesium + 0.0079397 Mn2+ + 0.0079397 Menaquinone 8 + 0.0079397 NAD+ + 0.0079397 NADP+ + 0.0085871 phosphatidylethanolamine (dioctadecanoyl, n-C18:0) + 0.0085871 Phosphatidylethanolamine (14-methyl-hexadecanoyl, anteiso-C17) + 0.0085871 Phosphatidylethanolamine (15-methyl-hexadecanoyl, iso-C17) + 0.0085871 Phosphatidylglycerol (dioctadecanoyl, n-C18:0) + 0.0085871 Phosphatidylglycerol (14-methyl-hexadecanoyl, anteiso-C17) + 0.0085871 Phosphatidylglycerol (15-methyl-hexadecanoyl, iso-C17) + 0.17619 L-phenylalanine + 0.0079397 Protoheme + 0.16103 L-proline + Protein biosynthesis + 0.0079397 Putrescine + 0.0079397 Pyridoxal 5-phosphate + 0.0079397 Ubiquinone-8 + 0.0079397 Riboflavin + RNA transcription + 0.21675 L-serine + 0.0079397 Siroheme + 0.0079397 sulfate + 0.0079397 Spermidine + 0.0079397 5,6,7,8-Tetrahydrofolate + 0.0079397 Thiamine diphosphate + 0.18684 L-threonine + 0.054496 L-tryptophan + 0.11104 L-tyrosine + 0.0018061 Undecaprenyl diphosphate + 0.028225 UTP + 0.30772 L-valine + 0.0079397 Zinc → 0.0072242 Peptidoglycan polymer (n-1 subunits) + 41.257 ADP + 0.0079397 apoprotein + Produced biomass + 0.0079397 Cobinamide + 0.0079397 5,6-Dimethylbenzimidazole + 45.354 H2O + 41.2491 phosphate + 0.18489 Diphosphate  (cytosol)

6. flavin reductase (NAD) (FLVRx), EC 1.5.1.36, 1.5.1.41
   H+ + NADH + Riboflavin → NAD+ + Reduced riboflavin  (cytosol)
   Genes: SEE23_RS25165
   MetaNetX MNXR82867

7. frdo (FRDO), EC 1.18.1.2
   Reduced ferredoxin + NADP+ → Oxidized ferredoxin + H+ + NADPH  (cytosol)
   Genes: WP_000796303.1 or SEE23_RS44825

8. hydrogenase (ubiquinone-8: 2 protons), periplasmatic (HYD1pp)
   Hydrogen [cytosol] + 2 H+ [cytosol] + Ubiquinone-8 [cytosol] → 2 H+ [periplasm] + Ubiquinol-8 [cytosol]

9. NADH dehydrogenase (ubiquinone-8 ) (NADH5), EC 1.6.5.3
   H+ + NADH + Ubiquinone-8 → NAD+ + Ubiquinol-8  (cytosol)
   Genes: SEE23_RS41510 or WP_000211053.1
   MetaNetX MNXR83430

10. NADH dehydrogenase (ubiquinone-8 & 3.5 protons), periplasmatic (NADH6pp)
   4.5 H+ [cytosol] + NADH [cytosol] + Ubiquinone-8 [cytosol] → 3.5 H+ [periplasm] + NAD+ [cytosol] + Ubiquinol-8 [cytosol]

11. Nitrate reductase (Ubiquinol-8), periplasmatic (NO3R1pp)
   2 H+ [cytosol] + Nitrate [cytosol] + Ubiquinol-8 [cytosol] → H2O [cytosol] + 2 H+ [periplasm] + Nitrite [cytosol] + Ubiquinone-8 [cytosol]

12. nitrite Reductase (NADH) (NTRIR2x), EC 1.7.1.15
   5 H+ + 3 NADH + Nitrite → 2 H2O + 3 NAD+ + Ammonium  (cytosol)
   Genes: 696868.4.3534_51.peg
   MetaNetX MNXR83471

13. Nitrite reductase (NADP) (NTRIR2y), EC 1.7.1.4
   5 H+ + 3 NADPH + Nitrite → 2 H2O + 3 NADP+ + Ammonium  (cytosol)
   Genes: 696868.4.3534_51.peg
   MetaNetX MNXR83472

14. Cytochrome c nitrite reductase (NTRIR5), EC 1.7.2.2
   6 Ferricytochrome c + 2 H2O + Ammonium ⇌ 6 Ferrocytochrome C + 8 H+ + Nitrite  (cytosol)
   Genes: SEE23_RS35920
   MetaNetX MNXR93873

15. Respiratory nitrate reductase, periplasmic (Ubiquinol), periplasmatic (NO3rPuqpp)
   Nitrate [periplasm] + Ubiquinol-8 [cytosol] → H2O [periplasm] + Nitrite [periplasm] + Ubiquinone-8 [cytosol]

16. Ammonia-forming cytochrome c nitrite reductase, periplasmic (Menaquinol), periplasmatic (NO2rPmqpp)
   2 H+ [periplasm] + 3 Menaquinol 8 [cytosol] + Nitrite [periplasm] → 2 H2O [periplasm] + 3 Menaquinone 8 [cytosol] + Ammonium [periplasm]

17. Hydrogenase (menaquinone8: 2 protons), periplasmatic (HYD2pp)
   Hydrogen [cytosol] + 2 H+ [cytosol] + Menaquinone 8 [cytosol] → 2 H+ [periplasm] + Menaquinol 8 [cytosol]

18. Cytochrome oxidase, proton pump (Menaquinol), periplasmatic (CYOmqpp)
   4 H+ [cytosol] + Menaquinol 8 [cytosol] + 0.5 O2 [cytosol] → H2O [cytosol] + 4 H+ [periplasm] + Menaquinone 8 [cytosol]

19. NADH dehydrogenase (menaquinone-8 & 0 protons) (NADH10), EC 1.6.5.3
   H+ + Menaquinone 8 + NADH → Menaquinol 8 + NAD+  (cytosol)
   Genes: SEE23_RS41510 or WP_000211053.1
   MetaNetX MNXR83428

20. cytochrome oxidase bd (menaquinol-8: 2 protons), periplasmatic (CYTBD2pp)
   2 H+ [cytosol] + Menaquinol 8 [cytosol] + 0.5 O2 [cytosol] → H2O [cytosol] + 2 H+ [periplasm] + Menaquinone 8 [cytosol]

21. Dimethyl sulfoxide reductase (Menaquinol 8) (DMSOR1), EC 1.8.5.3
   Dimethyl sulfoxide + Menaquinol 8 → Dimethyl sulfide + H2O + Menaquinone 8  (cytosol)
   Genes: (SEE23_RS38090 or SEE23_RS35770) and (SEE23_RS35775 or SEE23_RS44225 or SEE23_RS38095) and (SEE23_RS43240 or SEE23_RS38085 or SEE23_RS35765)
   MetaNetX MNXR26703

22. Dimethyl sulfoxide reductase (Menaquinol), periplasmatic (DMSORmqpp)
   Dimethyl sulfoxide [periplasm] + Menaquinol 8 [cytosol] → Dimethyl sulfide [periplasm] + H2O [periplasm] + Menaquinone 8 [cytosol]

23. Nitrate reductase (Menaquinol-8), periplasmatic (NO3R2pp)
   2 H+ [cytosol] + Menaquinol 8 [cytosol] + Nitrate [cytosol] → H2O [cytosol] + 2 H+ [periplasm] + Menaquinone 8 [cytosol] + Nitrite [cytosol]

24. Respiratory nitrate reductase, periplasmic (Menaquinol), periplasmatic (NO3rPmqpp)
   Menaquinol 8 [cytosol] + Nitrate [periplasm] → H2O [periplasm] + Menaquinone 8 [cytosol] + Nitrite [periplasm]

25. Ammonia-forming cytochrome c nitrite reductase, periplasmic (Ubiquinol), periplasmatic (NO2rPuqpp)
   2 H+ [periplasm] + Nitrite [periplasm] + 3 Ubiquinol-8 [cytosol] → 2 H2O [periplasm] + Ammonium [periplasm] + 3 Ubiquinone-8 [cytosol]

26. Trimethylamine N-oxide reductase (menaquinol 8) (TMAOR1), EC 1.6.6.9
   H+ + Menaquinol 8 + Trimethylamine N-oxide → H2O + Menaquinone 8 + trimethylamine  (cytosol)
   Genes: (SEE23_RS35765 or SEE23_RS38085 or SEE23_RS43240) and (SEE23_RS35770 or SEE23_RS38090) and (SEE23_RS35775 or SEE23_RS38095 or SEE23_RS44225)
   MetaNetX MNXR26708

27. Trimethylamine N-oxide reductase menaquinol 8 (extracellular) irreversible, periplasmatic (TMAOR1epp)
   H+ [periplasm] + Menaquinol 8 [cytosol] + Trimethylamine N-oxide [periplasm] → H2O [periplasm] + Menaquinone 8 [cytosol] + trimethylamine [periplasm]

28. Trimethylamine N-oxide reductase demethylmenaquinol 8 (extracellular), periplasmatic (TMAOR2epp)
   2-Demethylmenaquinol 8 [cytosol] + H+ [periplasm] + Trimethylamine N-oxide [periplasm] ⇌ 2-Demethylmenaquinone 8 [cytosol] + H2O [periplasm] + trimethylamine [periplasm]

29. Hydrogenase (Demethylmenaquinone-8: 2 protons) (HYD3), EC 1.12.99.6
   2-Demethylmenaquinone 8 + Hydrogen → 2-Demethylmenaquinol 8  (cytosol)
   Genes: (SEE23_RS31275 or SEE23_RS33090 or SEE23_RS39755) and (SEE23_RS39760 or SEE23_RS31290 or SEE23_RS33085)
   MetaNetX MNXR69268

30. Dimethyl sulfoxide reductase (Demethylmenaquinol 8) (DMSOR2), EC 1.8.5.3
   2-Demethylmenaquinol 8 + Dimethyl sulfoxide → 2-Demethylmenaquinone 8 + Dimethyl sulfide + H2O  (cytosol)
   Genes: (SEE23_RS38090 or SEE23_RS35770) and (SEE23_RS44225 or SEE23_RS38095 or SEE23_RS35775) and (SEE23_RS38085 or SEE23_RS43240 or SEE23_RS35765)
   MetaNetX MNXR26772

31. NADH dehydrogenase (demethylmenaquinone-8 & 0 protons) (NADH9), EC 1.6.5.3
   2-Demethylmenaquinone 8 + H+ + NADH → 2-Demethylmenaquinol 8 + NAD+  (cytosol)
   Genes: SEE23_RS41510 or WP_000211053.1
   MetaNetX MNXR26765

32. Dimethyl sulfoxide reductase (2-demethylmenaquinone), periplasmatic (DMSORdmqpp)
   2-Demethylmenaquinol 8 [cytosol] + Dimethyl sulfoxide [periplasm] → 2-Demethylmenaquinone 8 [cytosol] + Dimethyl sulfide [periplasm] + H2O [periplasm]

33. Trimethylamine N-oxide reductase (demethylmenaquinol 8) (TMAOR2), EC 1.6.6.9
   2-Demethylmenaquinol 8 + H+ + Trimethylamine N-oxide → 2-Demethylmenaquinone 8 + H2O + trimethylamine  (cytosol)
   Genes: (SEE23_RS35765 or SEE23_RS38085 or SEE23_RS43240) and (SEE23_RS35775 or SEE23_RS38095 or SEE23_RS44225) and (SEE23_RS38090 or SEE23_RS35770)
   MetaNetX MNXR26771

34. sn-glycerol 3-phosphate:quinone oxidoreductase (SNG3PQOR)
   Glycerol 3-phosphate + Chinone ⇌ Dihydroxyacetone phosphate + Hydroquinone  (cytosol)
   Genes: WP_000448179.1

Genes: SEE23_RS38090, SEE23_RS35770, SEE23_RS35775, SEE23_RS44225, SEE23_RS38095, SEE23_RS43240, SEE23_RS38085, SEE23_RS35765, SEE23_RS45720, SEE23_RS25165, WP_000796303.1, SEE23_RS44825, SEE23_RS31275, SEE23_RS33090, SEE23_RS39755, SEE23_RS39760, SEE23_RS31290, SEE23_RS33085, SEE23_RS41510, WP_000211053.1, 696868.4.3534_51.peg, SEE23_RS35920, WP_000448179.1